BL7 (wtscott31/megasphaera-mjr8396c-gem): 4-amino-2-methyl-5-diphosphomethylpyrimidine biosynthesis
Organism: an organism or community that the file does not name
3 reactions and 2 genes.

1. 4-amino-2-methyl-5-phosphomethylpyrimidine synthetase (rxn08131_c0), EC 4.1.99.17
   H2O + NAD + AIR => 4 H+ + NADH + 2 Formate + 4-Amino-5-phosphomethyl-2-methylpyrimidine  (cytosol)
   Genes: APHX01000053_1_24

2. ATP:4-amino-2-methyl-5-phosphomethylpyrimidine phosphotransferase (rxn03108_c0), EC 2.7.4.7
   H+ + ATP + 4-Amino-5-phosphomethyl-2-methylpyrimidine <=> ADP + 4-Amino-2-methyl-5-diphosphomethylpyrimidine  (cytosol)
   Genes: APHX01000004_1_49
   KEGG R04509; MetaNetX MNXR103045

3. thiC (gene name) (rxn20643_c0), EC 4.1.99.17
   S-Adenosyl-L-methionine + AIR => 2 H+ + L-Methionine + Formate + 4-Amino-5-phosphomethyl-2-methylpyrimidine + 5'-Deoxyadenosine + CO  (cytosol)
   Genes: APHX01000053_1_24